A KEGG organism pathway
Organism: Thermoanaerobacter sp. RKWS2 (Prokaryotes > Bacteria > Clostridia > Thermoanaerobacter)
Projected from a reference pathway through KEGG orthologs, so not all of it need apply to this organism.
Only part of this genome's gene assignments is listed here.

[Reactions]
  D-Ribose 5-phosphate + D-Glyceraldehyde 3-phosphate + L-Glutamine => Pyridoxal phosphate. D-Ribose 5-phosphate + D-Glyceraldehyde 3-phosphate + L-Glutamine <=> Pyridoxal phosphate + L-Glutamate + 3 H2O + Orthophosphate (R10089, EC 4.3.3.6). Catalysed by pyridoxal 5'-phosphate synthase pdxS subunit: pdxS (OEI98_000849); pyridoxal 5'-phosphate synthase pdxT subunit: pdxT (OEI98_000850).
  O-Phospho-4-hydroxy-L-threonine => 4-Hydroxy-L-threonine. O-Phospho-4-hydroxy-L-threonine + H2O <=> 4-Hydroxy-L-threonine + Orthophosphate (R05086, EC 4.2.3.1). Catalysed by threonine synthase: thrC (OEI98_002851).

Name of this pathway: Vitamin B6 metabolism - Thermoanaerobacter sp. RKWS2
KEGG pathway thez00750
Class: Metabolism > Metabolism of cofactors and vitamins

[Modules complete in this genome]
  Pyridoxal phosphate biosynthesis, R5P + glyceraldehyde-3P + glutamine => pyridoxal-P (M00916)
